A KEGG organism pathway
Organism: Mannheimia varigena USDA-ARS-USMARC-1296 (Prokaryotes > Bacteria > other Gammaproteobacteria > Mannheimia)
Genes are placed on KEGG's reference pathway by orthology. The organism may not use every step.

Reaction sequence 1
Step 1: L-Glutamate => L-Glutamyl 5-phosphate. ATP + L-Glutamate <=> ADP + L-Glutamyl 5-phosphate (R00239, EC 2.7.2.11). Catalysed by glutamate 5-kinase: X808_7950.
Step 2: L-Glutamyl 5-phosphate => L-Glutamate 5-semialdehyde. L-Glutamate 5-semialdehyde + Orthophosphate + NADP+ <=> L-Glutamyl 5-phosphate + NADPH + H+ (R03313, EC 1.2.1.41). Catalysed by glutamate-5-semialdehyde dehydrogenase: X808_19040.
Step 3: L-Glutamate 5-semialdehyde <=> (S)-1-Pyrroline-5-carboxylate. L-Glutamate 5-semialdehyde <=> (S)-1-Pyrroline-5-carboxylate + H2O (R03314). Non-enzymatic.
Step 4: (S)-1-Pyrroline-5-carboxylate <=> L-Proline. L-Proline + NADP+ <=> (S)-1-Pyrroline-5-carboxylate + NADPH + H+ (R01251, EC 1.5.1.2). Catalysed by pyrroline-5-carboxylate reductase: X808_17080.

Further reactions
* (S)-1-Pyrroline-5-carboxylate <=> L-Proline. L-Proline + NAD+ <=> (S)-1-Pyrroline-5-carboxylate + NADH + H+ (R01248, EC 1.5.1.2). Catalysed by pyrroline-5-carboxylate reductase: X808_17080.
* L-Ornithine => Putrescine. L-Ornithine <=> Putrescine + CO2 (R00670, EC 4.1.1.17). Catalysed by ornithine decarboxylase: X808_8430.
* L-1-Pyrroline-3-hydroxy-5-carboxylate => Hydroxyproline. Hydroxyproline + NAD+ <=> L-1-Pyrroline-3-hydroxy-5-carboxylate + NADH + H+ (R03291, EC 1.5.1.2). Catalysed by pyrroline-5-carboxylate reductase: X808_17080.
* L-1-Pyrroline-3-hydroxy-5-carboxylate => Hydroxyproline. Hydroxyproline + NADP+ <=> L-1-Pyrroline-3-hydroxy-5-carboxylate + NADPH + H+ (R03293, EC 1.5.1.2). Catalysed by pyrroline-5-carboxylate reductase: X808_17080.
* L-erythro-4-Hydroxyglutamate => (4R)-4-Hydroxy-2-oxoglutarate. L-erythro-4-Hydroxyglutamate + 2-Oxoglutarate <=> (4R)-4-Hydroxy-2-oxoglutarate + L-Glutamate (R05052, EC 2.6.1.1). Catalysed by aspartate aminotransferase: X808_10800.

The pathway described above: Arginine and proline metabolism - Mannheimia varigena USDA-ARS-USMARC-1296
KEGG pathway mvi00330
Class: Metabolism > Amino acid metabolism

Modules complete in this genome
* Proline biosynthesis, glutamate => proline (M00015)
